A KEGG organism pathway
Organism: Polaribacter sp. MED152 (Prokaryotes > Bacteria > Bacteroidota > Polaribacter)
Genes are placed on KEGG's reference pathway by orthology. The organism may not use every step.

Reactions:
- Thiobenzamide => Thiobenzamide S-oxide. Thiobenzamide + Oxygen + NADPH + H+ <=> Thiobenzamide S-oxide + NADP+ + H2O (R07836, EC 1.14.13.-). Catalysed by monooxygenase: MED152_11549.
- Thiobenzamide S-oxide => Thiobenzamide S,S-dioxide. Thiobenzamide S-oxide + NADPH + H+ + Oxygen <=> Thiobenzamide S,S-dioxide + NADP+ + H2O (R07837, EC 1.14.13.-). Catalysed by monooxygenase: MED152_11549.
- Benzonitrile => Benzoate. Benzonitrile + 2 H2O <=> Benzoate + Ammonia (R05591, EC 3.5.5.1). Catalysed by nitrilase: MED152_07120.
- Benzamide => Benzoate. Benzamide + H2O <=> Benzoate + Ammonia (R05590, EC 3.5.1.4). Catalysed by amidase: gatA1 (MED152_03960).

The pathway described above: Aminobenzoate degradation - Polaribacter sp. MED152
KEGG pathway pom00627
Class: Metabolism > Xenobiotics biodegradation and metabolism
